Taurine and hypotaurine metabolism in Gardnerella vaginalis
Subsystem of 2702.441 (emmamglass/bacterialvaginosis_interactions), a genome-scale metabolic model of Gardnerella vaginalis. It holds 3 reactions and 2 genes.
The model file names no subsystems; reactions are grouped by the subsystem or pathway that their identifiers have in BiGG, VMH, KEGG or MetaCyc, so a group may be only a fragment of its pathway.
Gene identifiers with a prefix, such as gvh:HMPREF9231_0975, appear to be sequence matches in KEGG and can belong to other species.

1. Acetyl-Coa:Phosphate Acetyltransferase, EC 2.3.1.8
   Acetyl-CoA + Phosphate <-> Acetylphosphate + CoA  (cytosol)
   Genes: gvh:HMPREF9231_0975

2. Acetate Kinase (Ec:2.7.2.1), EC 2.7.2.15
   Acetate + ATP <-> ADP + Acetylphosphate  (cytosol)
   Genes: gvh:HMPREF9231_0976

3. Cysteamine:oxygen oxidoreductase, EC 1.13.11.19
   Cysteamine + O2 <-> H+ + Hypotaurine  (cytosol)

Genes: gvh:HMPREF9231_0975, gvh:HMPREF9231_0976